Glycine, serine and threonine metabolism in Bacteroidales bacterium UBA5342
Subsystem of 1950623.0 (lanl/friendlyNets), a genome-scale metabolic model of Bacteroidales bacterium UBA5342. It holds 21 reactions and 29 genes.
The model file names no subsystems; reactions are grouped by the subsystem or pathway that their identifiers have in BiGG, VMH, KEGG or MetaCyc, so a group may be only a fragment of its pathway.

reaction | equation | compartment | EC | gene rule | PMID
ATP:L-aspartate 4-phosphotransferase | ATP + L-Aspartate <=> 4-Phospho-L-aspartate + ADP | cytosol | 2.7.2.4 | MDA3821410.1 or MDA3822485.1 | -
L-Aspartate-4-semialdehyde:NADP+ oxidoreductase (phosphorylating) | NADPH + H+ + 4-Phospho-L-aspartate => NADP + Phosphate + L-Aspartate4-semialdehyde | cytosol | 1.2.1.11 | MDA3821473.1 or MDA3822846.1 | -
O-phospho-L-serine phosphohydrolase | phosphoserine + H2O => Phosphate + L-Serine | cytosol | 3.1.3.3 | MDA3823340.1 | -
L-serine ammonia-lyase | L-Serine => NH3 + Pyruvate | cytosol | 4.2.1.13, 4.3.1.17, 4.3.1.19 | MDA3823943.1 and MDA3823943.1 | -
5,10-Methylenetetrahydrofolate:glycine hydroxymethyltransferase | H2O + Glycine + 5-10-Methylenetetrahydrofolate <=> Tetrahydrofolate + L-Serine | cytosol | 2.1.2.1 | MDA3821436.1 or MDA3824309.1 or MDA3821913.1 | -
L-serine hydro-lyase [adding 1-C-(indol-3-yl)glycerol 3-phosphate; L-tryptophan and glyceraldehyde-3-phosphate-forming] | L-Serine + Indoleglycerol phosphate => H2O + L-Tryptophan + Glyceraldehyde3-phosphate | cytosol | 4.2.1.20 | MDA3823157.1 and MDA3823156.1 | -
L-serine hydro-lyase (adding homocysteine; L-cystathionine-forming) | L-Serine + Homocysteine => (2R)-2-azaniumyl-4-{[(2R)-2-azaniumyl-2-carboxylatoethyl]sulfanyl}butanoate + H2O | cytosol | 4.2.1.22 | - | -
CYSTAGLY-RXN | H2O + (2R)-2-azaniumyl-4-{[(2R)-2-azaniumyl-2-carboxylatoethyl]sulfanyl}butanoate => NH3 + L-Cysteine + 2-Oxobutyrate | cytosol | - | - | -
S-aminomethyldihydrolipoylprotein:(6S)-tetrahydrofolate aminomethyltransferase (ammonia-forming) | Tetrahydrofolate + S-Aminomethyldihydrolipoylprotein => NH3 + 5-10-Methylenetetrahydrofolate + Dihydrolipolprotein | cytosol | 2.1.2.10 | MDA3822613.1 | -
dihydrolipoylprotein:NAD+ oxidoreductase | Dihydrolipolprotein + NAD <=> Lipoylprotein + NADH + H+ | cytosol | 1.8.1.4 | MDA3822126.1 | -
glycine:lipoylprotein oxidoreductase (decarboxylating and acceptor-aminomethylating) | Glycine + H+ + Lipoylprotein => S-Aminomethyldihydrolipoylprotein + CO2 | cytosol | 1.4.4.2 | MDA3823714.1 or MDA3821599.1 or MDA3823447.1 | -
O-phospho-L-homoserine phosphate-lyase (adding water;L-threonine-forming) | O-Phospho-L-homoserine + H2O => Phosphate + L-Threonine | cytosol | 4.2.3.1, 4.2.99.2 | MDA3823918.1 | -
L-Threonine:NAD+ oxidoreductase | NAD + L-Threonine <=> L-2-Amino-acetoacetate + NADH + H+ | cytosol | 1.1.1.103 | MDA3821747.1 | -
L-threonine acetaldehyde-lyase (glycine-forming) | L-Threonine <=> Glycine + Acetaldehyde | cytosol | 4.1.2.5 | MDA3821038.1 | -
L-Allothreonine acetaldehyde-lyase | L-Allothreonine <=> Glycine + Acetaldehyde | cytosol | 4.1.2.48, 4.1.2.49, 4.1.2.5 | MDA3821038.1 | -
Acetyl-CoA:glycine C-acetyltransferase | Acetyl-CoA + Glycine => CoA + L-2-Amino-acetoacetate | cytosol | 2.3.1.29 | MDA3821746.1 | -
Succinyl-CoA:glycine C-succinyl-transferase(decarboxylating) | Glycine + H+ + Succinyl-CoA => CoA + CO2 + 5-Aminolevulinate | cytosol | 2.3.1.37 | - | -
3-Phospho-D-glycerate:NAD+ 2-oxidoreductase | NAD + 3-Phosphoglycerate <=> 3-Phosphonooxypyruvate + NADH + H+ | cytosol | 1.1.1.95 | MDA3823120.1 or MDA3823592.1 | -
3-Phosphoserine:2-oxoglutarate aminotransferase | 2-Oxoglutarate + phosphoserine <=> L-Glutamate + 3-Phosphonooxypyruvate | cytosol | 2.6.1.52 | MDA3823593.1 | -
L-cystathionine cysteine-lyase (deaminating; 2-oxobutanoate-forming) | Cystathionine + H2O => NH3 + L-Cysteine + 2-Oxobutyrate | cytosol | 4.4.1.1 | MDA3823041.1 | -
choline dehydrogenase | NAD + Choline <=> Betaine aldehyde + NADH + H+ | cytosol | 1.1.1.1 | MDA3822232.1 or MDA3821900.1 or MDA3821302.1 or MDA3823332.1 or MDA3824282.1 | -